374_genome (pavan-kumar-s/community_modelling): thiazole component of thiamine diphosphate biosynthesis I
Organism: an organism or community that the file does not name
3 reactions and 2 genes.

1. 1-Deoxy-D-xylulose-5-phosphate pyruvate-lyase (carboxylating) (rxn03909_c0), EC 2.2.1.7, 4.1.3.37
   H+ + Pyruvate + Glyceraldehyde3-phosphate → CO2 + 1-deoxy-D-xylulose5-phosphate  (cytosol)
   Genes: NODE_1_216681_214963
   KEGG R05636; MetaNetX MNXR97831

2. RXN-9787 (rxn25837_c0), EC 2.8.1.7
   L-Cysteine + a [ThiI sulfur-carrier protein]-L-cysteine → L-Alanine + a ThiI persulfide  (cytosol)
   Genes: NODE_1_672045_670858

3. RXN-9788 (rxn25838_c0), EC 2.8.1.7
   2 Reducedferredoxin + a ThiI persulfide + Adenylated-ThiS-Proteins → AMP + 2 Oxidizedferredoxin + a [ThiI sulfur-carrier protein]-L-cysteine + C-terminal Gly-NH-CH(2)-C(O)SH residue  (cytosol)
   Genes: NODE_1_672045_670858